A KEGG organism pathway
Organism: Fulvivirga ligni (Prokaryotes > Bacteria > Bacteroidota > Fulvivirga) (part 6 of 7)
The steps and any description are KEGG's general ones. This genome's genes are matched to them by orthology.

## Further reactions
GTP <=> Guanosine 3'-diphosphate 5'-triphosphate. ATP + GTP <=> AMP + Guanosine 3'-diphosphate 5'-triphosphate (R00429, EC 2.7.6.5). Catalysed by GTP diphosphokinase / guanosine-3',5'-bis(diphosphate) 3'-diphosphatase: LVD16_24840.
Guanosine 3'-diphosphate 5'-triphosphate <=> Guanosine 3',5'-bis(diphosphate). Guanosine 3'-diphosphate 5'-triphosphate + H2O <=> Guanosine 3',5'-bis(diphosphate) + Orthophosphate (R03409, EC 3.6.1.11, 3.6.1.40). Catalysed by exopolyphosphatase / guanosine-5'-triphosphate,3'-diphosphate pyrophosphatase: LVD16_07155, LVD16_11870.
Guanosine 3',5'-bis(diphosphate) <=> GDP. Guanosine 3',5'-bis(diphosphate) + H2O <=> GDP + Diphosphate (R00336, EC 3.1.7.2). Catalysed by GTP diphosphokinase / guanosine-3',5'-bis(diphosphate) 3'-diphosphatase: LVD16_24840.
GDP <=> GTP. GTP + Pyruvate <=> GDP + Phosphoenolpyruvate (R00430, EC 2.7.1.40). Catalysed by pyruvate kinase: LVD16_03345, pyk.
GTP <=> 3',5'-Cyclic GMP. GTP <=> 3',5'-Cyclic GMP + Diphosphate (R00434, EC 4.6.1.1). Catalysed by adenylate cyclase: LVD16_04100, LVD16_04120.
Guanine <=> GMP. GMP + Diphosphate <=> Guanine + 5-Phospho-alpha-D-ribose 1-diphosphate (R01229, EC 2.4.2.8). Catalysed by hypoxanthine phosphoribosyltransferase: hpt (LVD16_01220).
Xanthine <=> Xanthosine 5'-phosphate. Xanthosine 5'-phosphate + Diphosphate <=> Xanthine + 5-Phospho-alpha-D-ribose 1-diphosphate (R02142, EC 2.4.2.8). Catalysed by hypoxanthine phosphoribosyltransferase: hpt.
Xanthosine 5'-phosphate <=> Xanthosine. Xanthosine 5'-phosphate + H2O <=> Xanthosine + Orthophosphate (R02719, EC 3.1.3.5). Catalysed by 5'-nucleotidase: LVD16_09320; 5'/3'-nucleotidase: surE.
Xanthosine <=> Xanthine. Xanthosine + Orthophosphate <=> Xanthine + alpha-D-Ribose 1-phosphate (R02297, EC 2.4.2.1). Catalysed by purine-nucleoside phosphorylase: LVD16_02280.
dGTP <=> dGMP. dGTP + H2O <=> dGMP + Diphosphate (R01855, EC 3.6.1.-). Catalysed by XTP/dITP diphosphohydrolase: LVD16_06320.
dGTP <=> Deoxyguanosine. dGTP + H2O <=> Deoxyguanosine + Triphosphate (R01856, EC 3.1.5.1). Catalysed by dGTPase: LVD16_02025.
Deoxyguanosine <=> dGMP. dGMP + H2O <=> Deoxyguanosine + Orthophosphate (R01968, EC 3.1.3.5). Catalysed by 5'-nucleotidase: LVD16_09320; 5'/3'-nucleotidase: surE.
Deoxyguanosine <=> Guanine. Deoxyguanosine + Orthophosphate <=> Guanine + 2-Deoxy-D-ribose 1-phosphate (R01969, EC 2.4.2.1). Catalysed by purine-nucleoside phosphorylase: LVD16_02280.
Dihydrofolate <=> Folate. Dihydrofolate + NAD+ <=> Folate + NADH + H+ (R02235, EC 1.5.1.3). Catalysed by dihydrofolate reductase: LVD16_10340.
Folate <=> Tetrahydrofolate. Tetrahydrofolate + 2 NAD+ <=> Folate + 2 NADH + 2 H+ (R00937, EC 1.5.1.3). Catalysed by dihydrofolate reductase: LVD16_10340.
Folinic acid <=> 5,10-Methenyltetrahydrofolate. ATP + Folinic acid + H+ <=> ADP + Orthophosphate + 5,10-Methenyltetrahydrofolate (R02301, EC 6.3.3.2). Catalysed by 5-formyltetrahydrofolate cyclo-ligase: LVD16_01650.
Tetrahydrofolate <=> 10-Formyltetrahydrofolate. L-Methionyl-tRNA + 10-Formyltetrahydrofolate <=> Tetrahydrofolate + N-Formylmethionyl-tRNA (R03940, EC 2.1.2.9). Catalysed by methionyl-tRNA formyltransferase: fmt (LVD16_10345), LVD16_14635.
Tetrahydrofolate <=> 5,10-Methenyltetrahydrofolate. 5'-Phosphoribosylglycinamide + 5,10-Methenyltetrahydrofolate + H2O <=> 5'-Phosphoribosyl-N-formylglycinamide + Tetrahydrofolate (R04326, EC 2.1.2.2). Catalysed by phosphoribosylglycinamide formyltransferase 1: purN.
Folate <=> Tetrahydrofolate. Tetrahydrofolate + 2 NADP+ <=> Folate + 2 NADPH + 2 H+ (R00940, EC 1.5.1.3). Catalysed by dihydrofolate reductase: LVD16_10340.
Dihydrofolate <=> Folate. Dihydrofolate + NADP+ <=> Folate + NADPH + H+ (R02236, EC 1.5.1.3). Catalysed by dihydrofolate reductase: LVD16_10340.
L-Methionine <=> Methanethiol. O-Acetyl-L-homoserine + Methanethiol <=> L-Methionine + Acetate (R00651, EC 2.5.1.49). Catalysed by O-acetylhomoserine (thiol)-lyase: LVD16_01465.
Thiosulfate <=> Sulfite. Thiosulfate + Cyanide ion <=> Sulfite + Thiocyanate (R01931, EC 2.8.1.1). Catalysed by thiosulfate sulfurtransferase: LVD16_20615.
Adenosine <=> Adenine. Adenosine + Orthophosphate <=> Adenine + alpha-D-Ribose 1-phosphate (R01561, EC 2.4.2.1). Catalysed by purine-nucleoside phosphorylase: LVD16_02280.
ATP <=> 3',5'-Cyclic AMP. ATP <=> 3',5'-Cyclic AMP + Diphosphate (R00089, EC 4.6.1.1). Catalysed by adenylate cyclase: LVD16_04100, LVD16_04120.
3',5'-Cyclic AMP <=> AMP. 3',5'-Cyclic AMP + H2O <=> AMP (R00191, EC 3.1.4.53). Catalysed by 3',5'-cyclic-AMP phosphodiesterase: LVD16_19840.
dATP <=> dADP. dATP + Pyruvate <=> dADP + Phosphoenolpyruvate (R01138, EC 2.7.1.40). Catalysed by pyruvate kinase: LVD16_03345, pyk.
dADP <=> dAMP. ATP + dAMP <=> ADP + dADP (R01547, EC 2.7.4.3). Catalysed by adenylate kinase: LVD16_01225.
dAMP <=> Deoxyadenosine. dAMP + H2O <=> Deoxyadenosine + Orthophosphate (R02088, EC 3.1.3.5). Catalysed by 5'-nucleotidase: LVD16_09320; 5'/3'-nucleotidase: surE.
Deoxyadenosine <=> Adenine. Deoxyadenosine + Orthophosphate <=> Adenine + 2-Deoxy-D-ribose 1-phosphate (R02557, EC 2.4.2.1). Catalysed by purine-nucleoside phosphorylase: LVD16_02280.
dAMP <=> Deoxyadenosine. ATP + Deoxyadenosine <=> ADP + dAMP (R02089, EC 2.7.1.76). Catalysed by deoxyadenosine/deoxycytidine kinase: LVD16_16595.
L-Methionine <=> L-Methionine S-oxide. L-Methionine + Thioredoxin disulfide + H2O <=> L-Methionine S-oxide + Thioredoxin (R02025, EC 1.8.4.14). Catalysed by L-methionine (R)-S-oxide reductase: LVD16_05235.
Cob(I)yrinate a,c diamide <=> Adenosyl cobyrinate a,c diamide. Cob(I)yrinate a,c diamide + ATP <=> Adenosyl cobyrinate a,c diamide + Triphosphate (R05220, EC 2.5.1.17). Catalysed by cob(I)alamin adenosyltransferase: LVD16_07425.
Hypoxanthine <=> Adenine. Adenine + H2O <=> Hypoxanthine + Ammonia (R01244, EC 3.5.4.2). Catalysed by adenine deaminase: ade (LVD16_10695).
Hypoxanthine <=> Deoxyinosine. Deoxyinosine + Orthophosphate <=> Hypoxanthine + 2-Deoxy-D-ribose 1-phosphate (R02748, EC 2.4.2.1). Catalysed by purine-nucleoside phosphorylase: LVD16_02280.
IMP <=> Hypoxanthine. IMP + Diphosphate <=> Hypoxanthine + 5-Phospho-alpha-D-ribose 1-diphosphate (R01132, EC 2.4.2.8). Catalysed by hypoxanthine phosphoribosyltransferase: hpt.
IMP <=> GMP. IMP + Ammonia + NADP+ <=> GMP + NADPH + H+ (R01134, EC 1.7.1.7). Catalysed by GMP reductase: guaC (LVD16_13165).
Dimethylallyl diphosphate <=> tRNA containing 6-isopentenyladenosine. Dimethylallyl diphosphate + tRNA adenine <=> Diphosphate + tRNA containing 6-isopentenyladenosine (R01122, EC 2.5.1.75). Catalysed by tRNA dimethylallyltransferase: miaA (LVD16_09960).
3-Methyl-2-oxobutanoic acid <=> L-Valine. L-Valine + H2O + NAD+ <=> 3-Methyl-2-oxobutanoic acid + Ammonia + NADH + H+ (R01434, EC 1.4.1.9). Catalysed by leucine dehydrogenase: LVD16_03965.
3-Methyl-2-oxobutanoic acid <=> [Dihydrolipoyllysine-residue (2-methylpropanoyl)transferase] S-(2-methylpropanoyl)dihydrolipoyllysine. 3-Methyl-2-oxobutanoic acid + Enzyme N6-(lipoyl)lysine <=> [Dihydrolipoyllysine-residue (2-methylpropanoyl)transferase] S-(2-methylpropanoyl)dihydrolipoyllysine + CO2 (R01701, EC 1.2.4.4). Catalysed by 2-oxoisovalerate dehydrogenase E1 component: LVD16_01610, LVD16_21510.
2-Oxobutanoate <=> 2-(alpha-Hydroxypropyl)thiamine diphosphate. 2-Oxobutanoate + Thiamin diphosphate <=> 2-(alpha-Hydroxypropyl)thiamine diphosphate + CO2 (R10996, EC 1.2.4.4). Catalysed by 2-oxoisovalerate dehydrogenase E1 component: LVD16_01610, LVD16_21510.
2-(alpha-Hydroxypropyl)thiamine diphosphate <=> Enzyme N6-(S-propyldihydrolipoyl)lysine. 2-(alpha-Hydroxypropyl)thiamine diphosphate + Enzyme N6-(lipoyl)lysine <=> Enzyme N6-(S-propyldihydrolipoyl)lysine + Thiamin diphosphate (R10997, EC 1.2.4.4). Catalysed by 2-oxoisovalerate dehydrogenase E1 component: LVD16_01610, LVD16_21510.
(S)-3-Methyl-2-oxopentanoic acid <=> L-Isoleucine. L-Isoleucine + NAD+ + H2O <=> (S)-3-Methyl-2-oxopentanoic acid + Ammonia + NADH + H+ (R02196, EC 1.4.1.9). Catalysed by leucine dehydrogenase: LVD16_03965.
(S)-3-Methyl-2-oxopentanoic acid <=> [Dihydrolipoyllysine-residue (2-methylpropanoyl)transferase] S-(2-methylbutanoyl)dihydrolipoyllysine. (S)-3-Methyl-2-oxopentanoic acid + Enzyme N6-(lipoyl)lysine <=> [Dihydrolipoyllysine-residue (2-methylpropanoyl)transferase] S-(2-methylbutanoyl)dihydrolipoyllysine + CO2 (R04225, EC 1.2.4.4). Catalysed by 2-oxoisovalerate dehydrogenase E1 component: LVD16_01610, LVD16_21510.
alpha-D-Glucose <=> D-Fructose (R00878, EC 5.3.1.5). Catalysed by xylose isomerase: xylA (LVD16_11530).
D-Fructose <=> D-Fructose 6-phosphate. ATP + D-Fructose <=> ADP + D-Fructose 6-phosphate (R00760, EC 2.7.1.4). Catalysed by fructokinase: LVD16_08170.
D-Fructose 1-phosphate <=> Glycerone phosphate. D-Fructose 1-phosphate <=> Glycerone phosphate + D-Glyceraldehyde (R02568, EC 4.1.2.13). Catalysed by fructose-bisphosphate aldolase, class II: fbaA.
alpha-D-Glucose <=> beta-D-Glucose (R01602, EC 5.1.3.3). Catalysed by aldose 1-epimerase: LVD16_09435, LVD16_26935.
beta-D-Glucose <=> beta-D-Glucose 6-phosphate. ATP + beta-D-Glucose <=> ADP + beta-D-Glucose 6-phosphate (R01600, EC 2.7.1.2). Catalysed by glucokinase: LVD16_06575, LVD16_18295, LVD16_23855.
beta-D-Glucose <=> beta-D-Glucose 6-phosphate. Polyphosphate + beta-D-Glucose <=> Polyphosphate + beta-D-Glucose 6-phosphate (R02187, EC 2.7.1.63). Catalysed by polyphosphate glucokinase: LVD16_18420.
alpha-D-Glucose <=> Dextrin. Dextrin + H2O <=> D-Glucose + Dextrin (R01791, EC 3.2.1.10, 3.2.1.3). Catalysed by oligo-1,6-glucosidase: LVD16_15135; glucan 1,4-alpha-glucosidase: LVD16_00650.
CTP <=> CMP. CTP + H2O <=> CMP + Diphosphate (R00515, EC 3.6.1.-). Catalysed by nucleoside triphosphate pyrophosphatase: LVD16_15515.
CMP <=> Cytidine. CMP + H2O <=> Cytidine + Orthophosphate (R00511, EC 3.1.3.5). Catalysed by 5'-nucleotidase: LVD16_09320; 5'/3'-nucleotidase: surE.
Cytidine <=> Uridine. Cytidine + H2O <=> Uridine + Ammonia (R01878, EC 3.5.4.5). Catalysed by cytidine deaminase: cdd (LVD16_07665).
Uracil <=> Cytosine. Cytosine + H2O <=> Uracil + Ammonia (R00974, EC 3.5.4.1). Catalysed by cytosine/creatinine deaminase: LVD16_09340.
CMP <=> Cytidine. ATP + Cytidine <=> ADP + CMP (R00513, EC 2.7.1.48). Catalysed by uridine kinase: LVD16_03715, LVD16_06325.
CMP <=> Cytidine. UTP + Cytidine <=> UDP + CMP (R00516). Catalysed by uridine kinase: LVD16_03715, LVD16_06325.
CMP <=> Cytidine. GTP + Cytidine <=> GDP + CMP (R00517, EC 2.7.1.48). Catalysed by uridine kinase: LVD16_03715, LVD16_06325.
CMP <=> Cytidine. dATP + Cytidine <=> dADP + CMP (R01548). Catalysed by uridine kinase: LVD16_03715, LVD16_06325.
CMP <=> Cytidine. dGTP + Cytidine <=> dGDP + CMP (R02091). Catalysed by uridine kinase: LVD16_03715, LVD16_06325.
CMP <=> Cytidine. dCTP + Cytidine <=> dCDP + CMP (R02371). Catalysed by uridine kinase: LVD16_03715, LVD16_06325.
CMP <=> Cytidine. dUTP + Cytidine <=> dUDP + CMP (R02372). Catalysed by uridine kinase: LVD16_03715, LVD16_06325.
CDP <=> CMP. ATP + CMP <=> ADP + CDP (R00512, EC 2.7.4.25). Catalysed by CMP/dCMP kinase: cmk (LVD16_08290).
dUMP <=> dCMP. dCMP + H2O <=> dUMP + Ammonia (R01663, EC 3.5.4.12). Catalysed by dCMP deaminase: LVD16_19025.
L-Serine <=> Dehydroalanine. L-Serine <=> Dehydroalanine + H2O (R00590, EC 4.3.1.17). Catalysed by L-serine dehydratase: sdaAA, sdaAB.
L-Serine <=> L-Cysteine. L-Serine + Hydrogen sulfide <=> L-Cysteine + H2O (R00891, EC 4.2.1.22). Catalysed by cystathionine beta-synthase: LVD16_21175.
L-Serine <=> 5,10-Methylenetetrahydromethanopterin. L-Serine + 5,6,7,8-Tetrahydromethanopterin <=> 5,10-Methylenetetrahydromethanopterin + Glycine + H2O (R09099, EC 2.1.2.1). Catalysed by glycine hydroxymethyltransferase: LVD16_05860.
Chitin <=> N-Acetyl-D-glucosamine. Chitin + H2O <=> N-Acetyl-D-glucosamine + Chitin (R01206, EC 3.2.1.14). Catalysed by chitinase: LVD16_16075.
Chitin <=> Chitobiose. Chitin + H2O <=> Chitobiose + Chitin (R02334, EC 3.2.1.14). Catalysed by chitinase: LVD16_16075.
Chitobiose <=> N-Acetyl-D-glucosamine. Chitobiose + H2O <=> 2 N-Acetyl-D-glucosamine (R00022, EC 3.2.1.52). Catalysed by beta-N-acetylhexosaminidase: LVD16_02855; hexosaminidase: LVD16_06585, LVD16_23805.
Uroporphyrinogen I <=> Coproporphyrinogen I. Uroporphyrinogen I <=> Coproporphyrinogen I + 4 CO2 (R04972, EC 4.1.1.37). Catalysed by uroporphyrinogen decarboxylase: hemE.
Protoporphyrin <=> Magnesium protoporphyrin. ATP + Protoporphyrin + Magnesium cation + H2O <=> ADP + Orthophosphate + Magnesium protoporphyrin + 2 H+ (R03877, EC 6.6.1.1). Catalysed by magnesium chelatase subunit I: LVD16_26800.
Heme <=> Heme O. Heme + H2O + trans,trans-Farnesyl diphosphate <=> Heme O + Diphosphate (R07411, EC 2.5.1.141). Catalysed by heme o synthase: cyoE (LVD16_13080).
Heme O <=> Heme A. Heme O + H2O + 2 Acceptor <=> Heme A + 2 Reduced acceptor (R07412, EC 1.17.99.9). Catalysed by heme a synthase: LVD16_13075.
Hydroxyproline <=> L-1-Pyrroline-3-hydroxy-5-carboxylate. Hydroxyproline + NAD+ <=> L-1-Pyrroline-3-hydroxy-5-carboxylate + NADH + H+ (R03291, EC 1.5.1.2). Catalysed by pyrroline-5-carboxylate reductase: proC.
Hydroxyproline <=> L-1-Pyrroline-3-hydroxy-5-carboxylate. Hydroxyproline + NADP+ <=> L-1-Pyrroline-3-hydroxy-5-carboxylate + NADPH + H+ (R03293, EC 1.5.1.2). Catalysed by pyrroline-5-carboxylate reductase: proC.
UMP <=> UTP. UTP + H2O <=> UMP + Diphosphate (R00662, EC 3.6.1.-). Catalysed by nucleoside triphosphate pyrophosphatase: LVD16_15515.
UMP <=> Uridine. UMP + H2O <=> Uridine + Orthophosphate (R00963, EC 3.1.3.5). Catalysed by 5'-nucleotidase: LVD16_09320; 5'/3'-nucleotidase: surE.
UMP <=> Uracil. UMP + Diphosphate <=> Uracil + 5-Phospho-alpha-D-ribose 1-diphosphate (R00966, EC 2.4.2.9). Catalysed by uracil phosphoribosyltransferase: upp (LVD16_01210); pyrimidine operon attenuation protein / uracil phosphoribosyltransferase: LVD16_01030, pyrR (LVD16_13175).
UMP <=> Uridine. UTP + Uridine <=> UDP + UMP (R00967). Catalysed by uridine kinase: LVD16_03715, LVD16_06325.
UMP <=> Uridine. GTP + Uridine <=> GDP + UMP (R00968, EC 2.7.1.48). Catalysed by uridine kinase: LVD16_03715, LVD16_06325.
UMP <=> Uridine. ITP + Uridine <=> IDP + UMP (R00970). Catalysed by uridine kinase: LVD16_03715, LVD16_06325.
UMP <=> Uridine. dGTP + Uridine <=> dGDP + UMP (R01880). Catalysed by uridine kinase: LVD16_03715, LVD16_06325.
UMP <=> Uridine. dTTP + Uridine <=> dTDP + UMP (R02097). Catalysed by uridine kinase: LVD16_03715, LVD16_06325.
UMP <=> Uridine. dCTP + Uridine <=> dCDP + UMP (R02327). Catalysed by uridine kinase: LVD16_03715, LVD16_06325.
UMP <=> Uridine. dUTP + Uridine <=> dUDP + UMP (R02332). Catalysed by uridine kinase: LVD16_03715, LVD16_06325.
Thiamin diphosphate <=> Thiamin monophosphate. Thiamin diphosphate + H2O <=> Thiamin monophosphate + Orthophosphate (R00615, EC 3.6.1.-). Catalysed by ribosome biogenesis GTPase / thiamine phosphate phosphatase: rsgA.
Thiamin diphosphate <=> Thiamin triphosphate. Thiamin diphosphate + ADP <=> Thiamin triphosphate + AMP (R11319, EC 2.7.4.3). Catalysed by adenylate kinase: LVD16_01225.
1-Phosphatidyl-D-myo-inositol <=> Inositol 1-phosphate. 1-Phosphatidyl-D-myo-inositol + H2O <=> Inositol 1-phosphate + 1,2-Diacyl-sn-glycerol (R03332, EC 3.1.4.3). Catalysed by phospholipase C: LVD16_22455.
Inositol 1-phosphate <=> myo-Inositol. Inositol 1-phosphate + H2O <=> myo-Inositol + Orthophosphate (R01185, EC 3.1.3.25). Catalysed by myo-inositol-1(or 4)-monophosphatase: LVD16_01420.
Menaquinone <=> Menaquinol. Menaquinone + H+ + NADH <=> Menaquinol + NAD+ (R02964, EC 1.6.5.2). Catalysed by NAD(P)H dehydrogenase (quinone): LVD16_24120; NAD(P)H dehydrogenase (quinone): wrbA (LVD16_17940); NAD(P)H dehydrogenase (quinone): LVD16_17635.
2-Polyprenyl-6-methoxy-1,4-benzoquinone <=> 2-Polyprenyl-3-methyl-6-methoxy-1,4-benzoquinone. 2-Polyprenyl-6-methoxy-1,4-benzoquinone + S-Adenosyl-L-methionine <=> 2-Polyprenyl-3-methyl-6-methoxy-1,4-benzoquinone + S-Adenosyl-L-homocysteine (R08774). Catalysed by demethylmenaquinone methyltransferase / 2-methoxy-6-polyprenyl-1,4-benzoquinol methylase: ubiE.
Links Ubiquinol and Ubiquinone. 2 Ubiquinol + Oxygen + 4 H+ <=> 2 Ubiquinone + 2 H2O + 4 H+ (R11325, EC 7.1.1.7). Catalysed by cytochrome bd ubiquinol oxidase subunit I: LVD16_24625; cytochrome bd ubiquinol oxidase subunit II: cydB (LVD16_24620).
L-Homocysteine <=> Hydrogen sulfide. L-Homocysteine + H2O <=> Hydrogen sulfide + Ammonia + 2-Oxobutanoate (R01283, EC 4.4.1.2). Catalysed by cystathionine gamma-lyase / homocysteine desulfhydrase: LVD16_02685.
meso-2,6-Diaminoheptanedioate <=> UDP-N-acetylmuramoyl-L-alanyl-gamma-D-glutamyl-meso-2,6-diaminopimelate. ATP + UDP-N-acetylmuramoyl-L-alanyl-D-glutamate + meso-2,6-Diaminoheptanedioate <=> ADP + Orthophosphate + UDP-N-acetylmuramoyl-L-alanyl-gamma-D-glutamyl-meso-2,6-diaminopimelate (R02788, EC 6.3.2.13). Catalysed by UDP-N-acetylmuramoyl-L-alanyl-D-glutamate--2,6-diaminopimelate ligase: LVD16_08355.
UDP-N-acetylmuramoyl-L-alanyl-gamma-D-glutamyl-meso-2,6-diaminopimelate <=> UDP-N-acetylmuramoyl-L-alanyl-D-glutamyl-6-carboxy-L-lysyl-D-alanyl-D-alanine. ATP + UDP-N-acetylmuramoyl-L-alanyl-gamma-D-glutamyl-meso-2,6-diaminopimelate + D-Alanyl-D-alanine <=> ADP + Orthophosphate + UDP-N-acetylmuramoyl-L-alanyl-D-glutamyl-6-carboxy-L-lysyl-D-alanyl-D-alanine (R04617, EC 6.3.2.10). Catalysed by Alr-MurF fusion protein: LVD16_04650; UDP-N-acetylmuramoyl-tripeptide--D-alanyl-D-alanine ligase: murF (LVD16_01775).
UDP-N-acetylmuramoyl-L-alanyl-D-glutamyl-6-carboxy-L-lysyl-D-alanyl-D-alanine <=> Undecaprenyl-diphospho-N-acetylmuramoyl-L-alanyl-D-glutamyl-meso-2,6-diaminopimeloyl-D-alanyl-D-alanine. UDP-N-acetylmuramoyl-L-alanyl-D-glutamyl-6-carboxy-L-lysyl-D-alanyl-D-alanine + di-trans,poly-cis-Undecaprenyl phosphate <=> UMP + Undecaprenyl-diphospho-N-acetylmuramoyl-L-alanyl-D-glutamyl-meso-2,6-diaminopimeloyl-D-alanyl-D-alanine (R05630, EC 2.7.8.13). Catalysed by phospho-N-acetylmuramoyl-pentapeptide-transferase: mraY (LVD16_08360).
Undecaprenyl-diphospho-N-acetylmuramoyl-L-alanyl-D-glutamyl-meso-2,6-diaminopimeloyl-D-alanyl-D-alanine <=> Undecaprenyl-diphospho-N-acetylmuramoyl-(N-acetylglucosamine)-L-alanyl-D-glutamyl-meso-2,6-diaminopimeloyl-D-alanyl-D-alanine. Undecaprenyl-diphospho-N-acetylmuramoyl-L-alanyl-D-glutamyl-meso-2,6-diaminopimeloyl-D-alanyl-D-alanine + UDP-N-acetyl-alpha-D-glucosamine <=> Undecaprenyl-diphospho-N-acetylmuramoyl-(N-acetylglucosamine)-L-alanyl-D-glutamyl-meso-2,6-diaminopimeloyl-D-alanyl-D-alanine + UDP (R05032, EC 2.4.1.227). Catalysed by UDP-N-acetylglucosamine--N-acetylmuramyl-(pentapeptide) pyrophosphoryl-undecaprenol N-acetylglucosamine transferase: murG (LVD16_08380).
Sucrose <=> D-Glucose + D-Fructose. Sucrose + H2O <=> D-Fructose + D-Glucose (R00801, EC 3.2.1.10, 3.2.1.20). Catalysed by oligo-1,6-glucosidase: LVD16_15135; alpha-glucosidase: LVD16_11425, LVD16_16815, LVD16_17410, LVD16_18390, LVD16_19905, LVD16_25635.
alpha,alpha-Trehalose <=> D-Glucose. alpha,alpha-Trehalose + H2O <=> 2 D-Glucose (R00010, EC 3.2.1.28). Catalysed by alpha,alpha-trehalase: treF (LVD16_16915).
UDP-glucose <=> alpha,alpha'-Trehalose 6-phosphate. UDP-glucose + alpha-D-Glucose 6-phosphate <=> UDP + alpha,alpha'-Trehalose 6-phosphate (R02737, EC 2.4.1.15). Catalysed by trehalose 6-phosphate synthase/phosphatase: LVD16_18325.
alpha,alpha'-Trehalose 6-phosphate <=> alpha,alpha-Trehalose. alpha,alpha'-Trehalose 6-phosphate + H2O <=> alpha,alpha-Trehalose + Orthophosphate (R02778, EC 3.1.3.12). Catalysed by trehalose 6-phosphate synthase/phosphatase: LVD16_18325.
Cellobiose <=> D-Glucose. Cellobiose + H2O <=> 2 D-Glucose (R00306, EC 3.2.1.21). Catalysed by beta-glucosidase: bglX, LVD16_04265, LVD16_08825, LVD16_10850, LVD16_17800, LVD16_22665, LVD16_23845.
Cellulose <=> Cellodextrin. Cellulose + H2O <=> Cellulose + Cellodextrin (R11307, EC 3.2.1.4). Catalysed by endoglucanase: LVD16_05725, LVD16_10785, LVD16_11890, LVD16_12735, LVD16_16495, LVD16_27190.
Cellodextrin <=> Cellobiose. Cellodextrin + (n-2) H2O <=> (n-2) D-Glucose + Cellobiose (R02887, EC 3.2.1.21). Catalysed by beta-glucosidase: bglX, LVD16_04265, LVD16_08825, LVD16_10850, LVD16_17800, LVD16_22665, LVD16_23845.
Cellodextrin <=> Cellobiose (R11308, EC 3.2.1.4). Catalysed by endoglucanase: LVD16_05725, LVD16_10785, LVD16_11890, LVD16_12735, LVD16_16495, LVD16_27190.
beta-D-Glucoside <=> D-Glucose. beta-D-Glucoside + H2O <=> D-Glucose + ROH (R03527, EC 3.2.1.21). Catalysed by beta-glucosidase: bglX, LVD16_04265, LVD16_08825, LVD16_10850, LVD16_17800, LVD16_22665, LVD16_23845.
L-Arabinose <=> L-Ribulose (R01761, EC 5.3.1.4). Catalysed by L-arabinose isomerase: araA (LVD16_09430).
O-Succinyl-L-homoserine <=> L-Homocysteine. O-Succinyl-L-homoserine + Hydrogen sulfide <=> L-Homocysteine + Succinate (R01288, EC 2.5.1.-). Catalysed by O-succinylhomoserine sulfhydrylase: LVD16_25110.
4-Hydroxybenzoyl-CoA <=> 4-Hydroxybenzoate. 4-Hydroxybenzoyl-CoA + H2O <=> 4-Hydroxybenzoate + CoA (R01301, EC 3.1.2.23). Catalysed by 4-hydroxybenzoyl-CoA thioesterase: LVD16_09325.
L-Formylkynurenine <=> Formylanthranilate. L-Formylkynurenine + H2O <=> Formylanthranilate + L-Alanine (R03936, EC 3.7.1.3). Catalysed by kynureninase: kynU.
Anthranilate <=> L-Kynurenine. L-Kynurenine + H2O <=> Anthranilate + L-Alanine (R00987, EC 3.7.1.3). Catalysed by kynureninase: kynU.
3-Hydroxyanthranilate <=> Cinnavalininate. 2 3-Hydroxyanthranilate + 4 Oxygen <=> Cinnavalininate + 2 Superoxide + 2 Hydrogen peroxide + 2 H+ (R02670, EC 1.11.1.21, 1.11.1.6). Catalysed by catalase: LVD16_07960; catalase-peroxidase: katG.
Nicotinate D-ribonucleotide <=> Nicotinate. Nicotinate D-ribonucleotide + Diphosphate + ADP + Orthophosphate <=> Nicotinate + 5-Phospho-alpha-D-ribose 1-diphosphate + ATP + H2O + H+ (R01724, EC 6.3.4.21). Catalysed by nicotinate phosphoribosyltransferase: LVD16_07725.
Nicotinate <=> Nicotinamide. Nicotinamide + H2O <=> Nicotinate + Ammonia (R01268, EC 3.5.1.19). Catalysed by nicotinamidase/pyrazinamidase: pncA (LVD16_07720).
Nicotinate D-ribonucleotide <=> Nicotinate D-ribonucleoside. Nicotinate D-ribonucleotide + H2O <=> Nicotinate D-ribonucleoside + Orthophosphate (R03346, EC 3.1.3.5). Catalysed by 5'-nucleotidase: LVD16_09320; 5'/3'-nucleotidase: surE.
Nicotinate D-ribonucleoside <=> Nicotinate. Nicotinate D-ribonucleoside + Orthophosphate <=> Nicotinate + alpha-D-Ribose 1-phosphate + H+ (R02295, EC 2.4.2.1). Catalysed by purine-nucleoside phosphorylase: LVD16_02280.
NAD+ <=> NADP+. ATP + NAD+ <=> ADP + NADP+ (R00104, EC 2.7.1.23). Catalysed by NAD+ kinase: LVD16_05900.
NAD+ <=> Nicotinamide. NAD+ + Histone N6-acetyl-L-lysine + H2O <=> Nicotinamide + Histone-L-lysine + O-Acetyl-ADP-ribose + H+ (R10633, EC 2.3.1.286). Catalysed by NAD-dependent protein deacetylase/lipoamidase: LVD16_12050.
NAD+ <=> Nicotinamide. NAD+ + Protein N6-acetyl-L-lysine + H2O <=> Nicotinamide + Protein lysine + O-Acetyl-ADP-ribose + H+ (R10634, EC 2.3.1.286). Catalysed by NAD-dependent protein deacetylase/lipoamidase: LVD16_12050.
dGDP <=> dGTP. dGTP + Pyruvate <=> dGDP + Phosphoenolpyruvate (R01858, EC 2.7.1.40). Catalysed by pyruvate kinase: LVD16_03345, pyk.
dGDP <=> dGMP. ATP + dGMP <=> ADP + dGDP (R02090, EC 2.7.4.8). Catalysed by guanylate kinase: gmk.
dCDP <=> dCMP. ATP + dCMP <=> ADP + dCDP (R01665, EC 2.7.4.25). Catalysed by CMP/dCMP kinase: cmk.
4-Methyl-2-oxopentanoate <=> L-Leucine. L-Leucine + H2O + NAD+ <=> 4-Methyl-2-oxopentanoate + Ammonia + NADH + H+ (R01088, EC 1.4.1.9). Catalysed by leucine dehydrogenase: LVD16_03965.
Links Enzyme N6-(lipoyl)lysine + 4-Methyl-2-oxopentanoate and [Dihydrolipoyllysine-residue (2-methylpropanoyl)transferase] S-(3-methylbutanoyl)dihydrolipoyllysine. 4-Methyl-2-oxopentanoate + Enzyme N6-(lipoyl)lysine <=> [Dihydrolipoyllysine-residue (2-methylpropanoyl)transferase] S-(3-methylbutanoyl)dihydrolipoyllysine + CO2 (R01702, EC 1.2.4.4). Catalysed by 2-oxoisovalerate dehydrogenase E1 component: LVD16_01610, LVD16_21510.
1,4-beta-D-Mannan <=> D-Mannose. 1,4-beta-D-Mannan + (n-1) H2O <=> n D-Mannose (R01332, EC 3.2.1.78). Catalysed by mannan endo-1,4-beta-mannosidase: LVD16_15545, LVD16_22870; mannan endo-1,4-beta-mannosidase: LVD16_15575, LVD16_22900.
L-Alanine <=> Pyruvate. L-Alanine + NAD+ + H2O <=> Pyruvate + Ammonia + NADH + H+ (R00396, EC 1.4.1.1). Catalysed by alanine dehydrogenase: LVD16_08575, ald (LVD16_10675).
L-Alanine <=> D-Alanine (R00401, EC 5.1.1.1). Catalysed by alanine racemase: alr (LVD16_15385), alr (LVD16_16665); Alr-MurF fusion protein: LVD16_04650.
Indole <=> L-Tryptophan. L-Serine + Indole <=> L-Tryptophan + H2O (R00674, EC 4.2.1.20). Catalysed by tryptophan synthase alpha chain: trpA; tryptophan synthase beta chain: trpB.
Pyridoxal phosphate <=> Pyridoxamine phosphate. Pyridoxamine phosphate + H2O + Oxygen <=> Pyridoxal phosphate + Ammonia + Hydrogen peroxide (R00277, EC 1.4.3.5). Catalysed by pyridoxamine 5'-phosphate oxidase: pdxH.
D-Gluconic acid <=> D-Glucono-1,5-lactone. D-Glucono-1,5-lactone + H2O <=> D-Gluconic acid (R01519, EC 3.1.1.17). Catalysed by gluconolactonase: LVD16_10005.
D-Glucono-1,5-lactone <=> beta-D-Glucose. beta-D-Glucose + NAD+ <=> D-Glucono-1,5-lactone + NADH + H+ (R01520, EC 1.1.1.47). Catalysed by glucose 1-dehydrogenase: LVD16_21210.
D-Glucono-1,5-lactone <=> beta-D-Glucose. beta-D-Glucose + NADP+ <=> D-Glucono-1,5-lactone + NADPH + H+ (R01521, EC 1.1.1.47). Catalysed by glucose 1-dehydrogenase: LVD16_21210.
D-Gluconic acid <=> 6-Phospho-D-gluconate. ATP + D-Gluconic acid <=> ADP + 6-Phospho-D-gluconate (R01737, EC 2.7.1.12). Catalysed by gluconokinase: LVD16_20330.
Thymidine <=> dTMP. ATP + Thymidine <=> ADP + dTMP (R01567, EC 2.7.1.21). Catalysed by thymidine kinase: LVD16_06855.
dTTP <=> dTMP. dTTP + H2O <=> dTMP + Diphosphate (R11323, EC 3.6.1.-). Catalysed by nucleoside triphosphate pyrophosphatase: LVD16_15515.
Thymidine <=> dTMP. dTMP + H2O <=> Thymidine + Orthophosphate (R01569, EC 3.1.3.5). Catalysed by 5'-nucleotidase: LVD16_09320; 5'/3'-nucleotidase: surE.
7,8-Diaminononanoate <=> 8-Amino-7-(carboxyamino)nonanoate. 7,8-Diaminononanoate + CO2 <=> 8-Amino-7-(carboxyamino)nonanoate (R12933, EC 6.3.3.3). Catalysed by dethiobiotin synthetase: bioD.
3-Hydroxypimeloyl-CoA <=> 3-Oxopimeloyl-CoA. 3-Hydroxypimeloyl-CoA + NAD+ <=> 3-Oxopimeloyl-CoA + NADH + H+ (R05305, EC 1.1.1.35). Catalysed by 3-hydroxyacyl-CoA dehydrogenase: LVD16_04305.
3-Oxopimeloyl-CoA <=> Glutaryl-CoA. 3-Oxopimeloyl-CoA + CoA <=> Glutaryl-CoA + Acetyl-CoA (R05586, EC 2.3.1.16). Catalysed by acetyl-CoA acyltransferase: LVD16_04310.
Biotin <=> Biotinyl-5'-AMP. ATP + Biotin <=> Diphosphate + Biotinyl-5'-AMP (R01074, EC 6.3.4.15). Catalysed by BirA family transcriptional regulator, biotin operon repressor / biotin---[acetyl-CoA-carboxylase] ligase: LVD16_25805.
Biotinyl-5'-AMP <=> Holo-[carboxylase]. Biotinyl-5'-AMP + Apo-[carboxylase] <=> AMP + Holo-[carboxylase] (R05145, EC 6.3.4.15). Catalysed by BirA family transcriptional regulator, biotin operon repressor / biotin---[acetyl-CoA-carboxylase] ligase: LVD16_25805.
HCO3- <=> CO2. HCO3- + H+ <=> CO2 + H2O (R10092, EC 4.2.1.1). Catalysed by carbonic anhydrase: can (LVD16_24670).
Starch <=> alpha-D-Glucose. Starch + H2O <=> D-Glucose + Starch (R01790, EC 3.2.1.3). Catalysed by glucan 1,4-alpha-glucosidase: LVD16_00650.
Starch <=> Dextrin. Starch <=> Dextrin + Maltose (R02112, EC 3.2.1.1). Catalysed by alpha-amylase: LVD16_13950, LVD16_15795; alpha-amylase: LVD16_18405.
Maltodextrin <=> Maltose. Maltodextrin + H2O <=> Maltose (R11262, EC 3.2.1.1). Catalysed by alpha-amylase: LVD16_13950, LVD16_15795; alpha-amylase: LVD16_18405.
Maltose <=> D-Glucose. Maltose + H2O <=> 2 D-Glucose (R00028, EC 3.2.1.20). Catalysed by alpha-glucosidase: LVD16_11425, LVD16_16815, LVD16_17410, LVD16_18390, LVD16_19905, LVD16_25635.
Tetrahydrobiopterin <=> 4a-Hydroxytetrahydrobiopterin. L-Phenylalanine + Tetrahydrobiopterin + Oxygen <=> L-Tyrosine + 4a-Hydroxytetrahydrobiopterin (R07211, EC 1.14.16.1). Catalysed by phenylalanine-4-hydroxylase: phhA.
4a-Hydroxytetrahydrobiopterin <=> Dihydrobiopterin. 4a-Hydroxytetrahydrobiopterin <=> Dihydrobiopterin + H2O (R04734, EC 4.2.1.96). Catalysed by 4a-hydroxytetrahydrobiopterin dehydratase: LVD16_01405.
Tetrahydrobiopterin <=> 7,8-Dihydrobiopterin. Tetrahydrobiopterin + NADP+ <=> 7,8-Dihydrobiopterin + NADPH + H+ (R11765, EC 1.5.1.3). Catalysed by dihydrofolate reductase: LVD16_10340.
O-Acetyl-L-serine <=> S-Sulfo-L-cysteine. O-Acetyl-L-serine + Thiosulfate <=> S-Sulfo-L-cysteine + Acetate (R03132, EC 2.5.1.144). Catalysed by S-sulfo-L-cysteine synthase (O-acetyl-L-serine-dependent): cysM (LVD16_10705).
Naringenin 7-O-beta-D-glucoside <=> Naringin. Naringin + H2O <=> Naringenin 7-O-beta-D-glucoside + beta-L-Rhamnose (R13064, EC 3.2.1.40). Catalysed by alpha-L-rhamnosidase: LVD16_03260.
Naringenin <=> Naringenin 7-O-beta-D-glucoside. Naringenin 7-O-beta-D-glucoside + H2O <=> Naringenin + beta-D-Glucose (R13081, EC 3.2.1.21). Catalysed by beta-glucosidase: bglX, LVD16_04265, LVD16_08825, LVD16_10850, LVD16_17800, LVD16_22665, LVD16_23845.
L-2,4-Diaminobutanoate <=> 1,3-Diaminopropane. L-2,4-Diaminobutanoate <=> 1,3-Diaminopropane + CO2 (R07650, EC 4.1.1.86). Catalysed by L-2,4-diaminobutyrate decarboxylase: LVD16_14415.
(S)-4-Hydroxymandelonitrile <=> Dhurrin. Dhurrin + H2O <=> (S)-4-Hydroxymandelonitrile + beta-D-Glucose (R10035, EC 3.2.1.21). Catalysed by beta-glucosidase: bglX, LVD16_04265, LVD16_08825, LVD16_10850, LVD16_17800, LVD16_22665, LVD16_23845.
N-Acylsphingosine <=> Glucosylceramide. Glucosylceramide + H2O <=> D-Glucose + N-Acylsphingosine (R01498, EC 3.2.1.45). Catalysed by glucosylceramidase: LVD16_07990, LVD16_22670, LVD16_22905.
L-Ribulose 5-phosphate <=> L-Ribulose. ATP + L-Ribulose <=> ADP + L-Ribulose 5-phosphate (R02439, EC 2.7.1.16). Catalysed by L-ribulokinase: LVD16_09420.

This pathway is Metabolic pathways - Fulvivirga ligni.
KEGG pathway flw01100
